2025-01-08_Scott_draft-model-from-KBase-MSP-gapfilled (C-CoMP-STC/GEM-mit1002): Phenylalanine, tyrosine and tryptophan biosynthesis
Organism: an organism or community that the file does not name
15 reactions and 8 genes.
The model file names no subsystems; reactions are grouped by the subsystem or pathway that their identifiers have in BiGG, VMH, KEGG or MetaCyc, so a group may be only a fragment of its pathway.

reaction | equation | compartment | EC | gene rule | PMID
rxn01740_c0: Shikimate:NADP+ 3-oxidoreductase | NADP + Shikimate <=> NADPH + H+ + 3-Dehydroshikimate | cytosol | 1.1.1.25, 1.1.1.282 | 28_gene | -
rxn01188_c0: 3-Dehydroshikimate hydro-lyase | 3-Dehydroshikimate => H2O + Protocatechuate | cytosol | 4.2.1.118 | 1984_gene | -
rxn02476_c0: Phosphoenolpyruvate:3-phosphoshikimate 5-O-(1-carboxyvinyl)-transferase | Phosphoenolpyruvate + 3-phosphoshikimate <=> Phosphate + 5-O--1-Carboxyvinyl-3-phosphoshikimate | cytosol | 2.5.1.19 | 1275_gene | -
rxn01255_c0: 5-O-(1-Carboxyvinyl)-3-phosphoshikimate phosphate-lyase (chorismate-forming) | 5-O--1-Carboxyvinyl-3-phosphoshikimate => Phosphate + Chorismate | cytosol | 4.2.3.5 | 1194_gene | -
rxn01256_c0: Chorismate pyruvatemutase | Chorismate => Prephenate | cytosol | 5.4.99.5 | 1999_gene or 1275_gene | -
rxn01268_c0: Prephenate:NAD+ oxidoreductase(decarboxylating) | NAD + Prephenate => NADH + CO2 + p-hydroxyphenylpyruvate | cytosol | 1.3.1.12 | 1275_gene | -
rxn01269_c0: Prephenate:NADP+ oxidoreductase(decarboxylating) | NADP + Prephenate => NADPH + CO2 + p-hydroxyphenylpyruvate | cytosol | 1.3.1.13 | 1275_gene | -
rxn01000_c0: prephenate hydro-lyase (decarboxylating; phenylpyruvate-forming) | H+ + Prephenate => H2O + CO2 + Phenylpyruvate | cytosol | 4.2.1.51, 4.2.1.91 | 1999_gene or 1275_gene | -
rxn00726_c0: chorismate pyruvate-lyase (amino-accepting; anthranilate-forming) | NH3 + Chorismate => H2O + Pyruvate + H+ + Anthranilate | cytosol | 4.1.3.27 | - | -
rxn00791_c0: N-(5-Phospho-D-ribosyl)anthranilate:pyrophosphate phosphoribosyl-transferase | Anthranilate + PRPP => PPi + H+ + N-5-phosphoribosyl-anthranilate | cytosol | 2.4.2.18 | - | -
rxn02508_c0: N-(5-Phospho-beta-D-ribosyl)anthranilate ketol-isomerase | N-5-phosphoribosyl-anthranilate => 1-(2-carboxyphenylamino)-1-deoxyribulose 5-phosphate | cytosol | 5.3.1.24 | - | -
rxn02507_c0: 1-(2-Carboxyphenylamino)-1-deoxy-D-ribulose-5-phosphate carboxy-lyase(cyclizing) | H+ + 1-(2-carboxyphenylamino)-1-deoxyribulose 5-phosphate => Indoleglycerol phosphate + H2O + CO2 | cytosol | 4.1.1.48 | - | -
rxn02213_c0: 3-Dehydroquinate hydro-lyase | 5-Dehydroquinate => H2O + 3-Dehydroshikimate | cytosol | 4.2.1.10 | 3820_gene | -
rxn01332_c0: Phosphoenolpyruvate:D-erythrose-4-phosphate C-(1-carboxyvinyl)transferase (phosphate hydrolysing, 2-carboxy-2-oxoethyl-forming) | H2O + Phosphoenolpyruvate + D-Erythrose4-phosphate => Phosphate + DAHP | cytosol | 4.1.2.15, 2.5.1.54 | 1343_gene and 1274_gene | -
rxn00525_c0: L-arogenate:NAD+ oxidoreductase | NAD + Pretyrosine => NADH + CO2 + L-Tyrosine | cytosol | 1.3.1.43, 1.3.1.79 | 1275_gene | -

Genes: 1275_gene, 1999_gene, 28_gene, 1194_gene, 1984_gene, 3820_gene, 1343_gene, 1274_gene